One subsystem of AGORA 1.03 Weissella paramesenteroides ATCC 33313, a genome-scale metabolic model of Weissella paramesenteroides ATCC 33313: 60 reactions and 30 genes.

1. 2,3-Cyclic UMP 3-nucleotidohydrolase
   2,3-cyclic UMP(1-) + Water -> 3-UMP(2-) + proton  (cytosol)
   Genes: 585506.3.peg.1885

2. 2,3-Cyclic CMP 3-nucleotidohydrolase
   2,3-Cyclic CMP + Water -> 3-cmp + proton  (cytosol)
   Genes: 585506.3.peg.1885

3. 2,3-Cyclic AMP 3-nucleotidohydrolase
   2,3-Cyclic AMP + Water -> 3-AMP(2-) + proton  (cytosol)
   Genes: 585506.3.peg.1885

4. 2,3-Cyclic GMP 3-nucleotidohydrolase
   2,3-Cyclic GMP + Water -> 3-GMP + proton  (cytosol)
   Genes: 585506.3.peg.1885

5. Adenylate Kinase, EC 2.7.4.3
   AMP + ATP <-> 2 ADP  (cytosol)
   Genes: 585506.3.peg.799

6. Adentylate Kinase (GTP), EC 2.7.4.10, 2.7.4.4
   AMP + GTP <-> ADP + GDP  (cytosol)
   Genes: 585506.3.peg.799

7. ADPribose Diphosphatase, EC 3.6.1.13
   ADPribose + Water -> AMP + 2 proton + alpha-D-Ribose 5-phosphate  (cytosol)
   Genes: 585506.3.peg.1352

8. 3, 5-Bisphosphate Nucleotidase, EC 3.1.3.7, 3.1.3.97
   Water + adenosine 3,5-bismonophosphate(4-) -> AMP + hydrogenphosphate  (cytosol)

9. ATPcytidine 5-Phosphotransferase, EC 2.7.1.213, 2.7.1.48
   ATP + Cytidine -> ADP + CMP + proton  (cytosol)
   Genes: 585506.3.peg.465

10. cytidine kinase (GTP), EC 2.7.1.213, 2.7.1.48
   Cytidine + GTP -> CMP + GDP + proton  (cytosol)
   Genes: 585506.3.peg.465

11. Cytidylate Kinase (CMP), EC 2.7.4.14, 2.7.4.25
   ATP + CMP <-> ADP + CDP  (cytosol)
   Genes: 585506.3.peg.160

12. adenylate kinase (CTP)
   AMP + CTP <-> ADP + CDP  (cytosol)
   Genes: 585506.3.peg.799

13. Nucleoside-Diphosphate Kinase (ATP:CDP), EC 2.7.4.6
   ATP + CDP <-> ADP + CTP  (cytosol)

14. ribonucleoside-triphosphate reductase (CTP), EC 1.17.4.2
   CTP + Reduced thioredoxin -> dCTP + Water + Oxidized thioredoxin  (cytosol)
   Genes: 585506.3.peg.948

15. adenylate kinase (dCTP)
   AMP + dCTP <-> ADP + dCDP  (cytosol)
   Genes: 585506.3.peg.799

16. Cytidylate Kinase (dCMP), EC 2.7.4.13, 2.7.4.14, 2.7.4.25
   ATP + dCMP <-> ADP + dCDP  (cytosol)
   Genes: 585506.3.peg.160

17. Nucleoside-Diphosphate Kinase (ATP:dCDP), EC 2.7.4.6
   ATP + dCDP <-> ADP + dCTP  (cytosol)

18. Ribonucleoside-Diphosphate Reductase (CDP), EC 1.17.4.1
   CDP + Reduced thioredoxin -> dCDP + Water + Oxidized thioredoxin  (cytosol)
   Genes: 585506.3.peg.1342 and 585506.3.peg.1343 and 585506.3.peg.1345

19. Deoxyadenosine Kinase, EC 2.7.1.145, 2.7.1.74, 2.7.1.76
   ATP + 2-deoxyadenosine -> ADP + dAMP(2-) + proton  (cytosol)
   Genes: 585506.3.peg.1263 or 585506.3.peg.1760 or 585506.3.peg.854

20. ATP:AMP Phosphotransferase Ec:2.7.4.11
   ATP + dAMP(2-) <-> ADP + dADP  (cytosol)
   Genes: 585506.3.peg.799

21. adenylate kinase (dATP)
   AMP + dATP <-> ADP + dADP  (cytosol)
   Genes: 585506.3.peg.799

22. guanylate kinase (GMPdATP), EC 2.7.4.8
   dATP + GMP <-> dADP + GDP  (cytosol)
   Genes: 585506.3.peg.1445 or 585506.3.peg.568

23. Nucleoside-Diphosphate Kinase (ATP:dADP), EC 2.7.4.6
   ATP + dADP <-> ADP + dATP  (cytosol)

24. Deoxyuridine Kinase (ATP:Deoxyuridine), EC 2.7.1.145, 2.7.1.21
   ATP + Deoxyuridine -> ADP + dUMP + proton  (cytosol)
   Genes: 585506.3.peg.1731 or 585506.3.peg.870

25. Thymidylate Synthase, EC 2.1.1.45
   dUMP + 5,10-Methylenetetrahydrofolate -> 7,8-Dihydrofolate + dTMP  (cytosol)
   Genes: 585506.3.peg.1891

26. DTMP Kinase, EC 2.7.4.12, 2.7.4.13, 2.7.4.9
   ATP + dTMP -> ADP + dTDP  (cytosol)
   Genes: 585506.3.peg.831

27. adenylate kinase (dTTP)
   AMP + dTTP <-> ADP + dTDP  (cytosol)
   Genes: 585506.3.peg.799

28. Nucleoside-Diphosphate Kinase (ATP:dTDP), EC 2.7.4.6
   ATP + dTDP <-> ADP + dTTP  (cytosol)

29. ATP:dUMP Phosphotransferase
   ATP + dUMP <-> ADP + dUDP  (cytosol)
   Genes: 585506.3.peg.187

30. adenylate kinase (dUTP)
   AMP + dUTP <-> ADP + dUDP  (cytosol)
   Genes: 585506.3.peg.799

31. Nucleoside-Diphosphate Kinase (ATP:dUDP), EC 2.7.4.6
   ATP + dUDP <-> ADP + dUTP  (cytosol)

32. Guanosine ribohydrolase, EC 3.2.2.1, 3.2.2.8
   Guanosine + Water -> Guanine + D-ribose  (cytosol)
   Genes: 585506.3.peg.1043 or 585506.3.peg.1486 or (585506.3.peg.734 and 585506.3.peg.735)

33. Inosine hydrolase, EC 3.2.2.1, 3.2.2.2, 3.2.2.8
   Water + Inosine -> Hypoxanthine + D-ribose  (cytosol)
   Genes: 585506.3.peg.1043 or 585506.3.peg.1486 or (585506.3.peg.734 and 585506.3.peg.735)

34. Nucleoside-Diphosphate Kinase (ATP:GDP), EC 2.7.4.6
   ATP + GDP <-> ADP + GTP  (cytosol)

35. Nucleoside-Diphosphate Kinase (ATP:UDP), EC 2.7.4.6
   ATP + UDP <-> ADP + UTP  (cytosol)

36. CTP Synthase (NH3), EC 6.3.4.2
   ATP + Ammonium + UTP -> ADP + CTP + 2 proton + hydrogenphosphate  (cytosol)
   Genes: 585506.3.peg.1457

37. UTPcytidine 5-phosphotransferase
   Cytidine + UTP -> CMP + proton + UDP  (cytosol)
   Genes: 585506.3.peg.465

38. ribonucleoside-triphosphate reductase (UTP), EC 1.17.4.2
   Reduced thioredoxin + UTP -> dUTP + Water + Oxidized thioredoxin  (cytosol)
   Genes: 585506.3.peg.948

39. Uridine triphosphate:AMP phosphotransferase
   AMP + UTP <-> ADP + UDP  (cytosol)
   Genes: 585506.3.peg.799

40. Ribonucleoside-Diphosphate Reductase (ADP), EC 1.17.4.1
   ADP + Reduced thioredoxin -> dADP + Water + Oxidized thioredoxin  (cytosol)
   Genes: 585506.3.peg.1342 and 585506.3.peg.1343 and 585506.3.peg.1345

41. Ribonucleoside-Diphosphate Reductase (GDP), EC 1.17.4.1
   GDP + Reduced thioredoxin -> dGDP + Water + Oxidized thioredoxin  (cytosol)
   Genes: 585506.3.peg.1342 and 585506.3.peg.1343 and 585506.3.peg.1345

42. adenylate kinase (dGTP)
   AMP + dGTP <-> ADP + dGDP  (cytosol)
   Genes: 585506.3.peg.799

43. Deoxyguanylate Kinase (dGMP:ATP), EC 2.7.4.12, 2.7.4.13, 2.7.4.8
   ATP + dGMP <-> ADP + dGDP  (cytosol)
   Genes: 585506.3.peg.1445 or 585506.3.peg.568

44. Nucleoside-Diphosphate Kinase (ATP:dGDP), EC 2.7.4.6
   ATP + dGDP <-> ADP + dGTP  (cytosol)

45. Nucleoside triphosphate tripolyhydrolase, EC 3.1.5.1
   dGTP + Water -> Deoxyguanosine + triphosphate(5-)  (cytosol)
   Genes: 585506.3.peg.1460

46. ATP:Deoxyguanosine 5-Phosphotransferase
   ATP + Deoxyguanosine -> ADP + dGMP + proton  (cytosol)
   Genes: 585506.3.peg.1263 or 585506.3.peg.1760 or 585506.3.peg.854

47. adenylate kinase (Inorganic triphosphate), EC 2.7.4.3
   AMP + triphosphate(5-) <-> ADP + Diphosphate  (cytosol)
   Genes: 585506.3.peg.799

48. Ribonucleoside-Diphosphate Reductase (UDP), EC 1.17.4.1
   Reduced thioredoxin + UDP -> dUDP + Water + Oxidized thioredoxin  (cytosol)
   Genes: 585506.3.peg.1342 and 585506.3.peg.1343 and 585506.3.peg.1345

49. ribonucleoside-triphosphate reductase (ATP), EC 1.17.4.2
   ATP + Reduced thioredoxin -> dATP + Water + Oxidized thioredoxin  (cytosol)
   Genes: 585506.3.peg.948

50. ribonucleoside-triphosphate reductase (GTP), EC 1.17.4.2
   GTP + Reduced thioredoxin -> dGTP + Water + Oxidized thioredoxin  (cytosol)
   Genes: 585506.3.peg.948

51. Thymidine Kinase (ATP:Thymidine), EC 2.7.1.145, 2.7.1.21
   ATP + Thymidine -> ADP + dTMP + proton  (cytosol)
   Genes: 585506.3.peg.1731 or 585506.3.peg.870

52. UMP Kinase, EC 2.7.4.14, 2.7.4.22, 2.7.4.4
   ATP + UMP <-> ADP + UDP  (cytosol)
   Genes: 585506.3.peg.187

53. Xanthosine hydrolase, EC 3.2.2.1
   Water + xanthosine -> D-ribose + Xanthine  (cytosol)
   Genes: 585506.3.peg.1043 or 585506.3.peg.1486 or (585506.3.peg.734 and 585506.3.peg.735)

54. Adenylosuccinate Synthase, EC 6.3.4.4
   L-aspartate(1-) + GTP + IMP -> N6-(1,2-Dicarboxyethyl)-AMP + GDP + 2 proton + hydrogenphosphate  (cytosol)
   Genes: 585506.3.peg.1375

55. ITPcytidine 5-phosphotransferase
   Cytidine + ITP(3-) -> CMP + proton + IDP(3-)  (cytosol)
   Genes: 585506.3.peg.160

56. Nucleoside-Diphosphate Kinase (ATP:IDP), EC 2.7.4.6
   ATP + IDP(3-) <-> ADP + ITP(3-)  (cytosol)

57. Guanylate Kinase (GMP:ATP), EC 2.7.4.8
   ATP + GMP <-> ADP + GDP  (cytosol)
   Genes: 585506.3.peg.1445 or 585506.3.peg.568

58. GMP Reductase, EC 1.7.1.7
   GMP + 2 proton + Nicotinamide adenine dinucleotide phosphate - reduced -> IMP + Nicotinamide adenine dinucleotide phosphate + Ammonium  (cytosol)
   Genes: 585506.3.peg.1671

59. IMP Dehydrogenase, EC 1.1.1.205
   Water + IMP + Nicotinamide adenine dinucleotide -> proton + Nicotinamide adenine dinucleotide - reduced + Xanthosine 5-phosphate  (cytosol)
   Genes: 585506.3.peg.1468 or 585506.3.peg.1469

60. GMP Synthase, EC 6.3.5.2
   ATP + L-glutamine + Water + Xanthosine 5-phosphate -> AMP + L-glutamate(1-) + GMP + 2 proton + Diphosphate  (cytosol)
   Genes: 585506.3.peg.1007

Subsystem: Nucleotide interconversion